Model Exported from COBRA Toolbox (turnbaughlab/2022_Elenta_metabolicReconstructions): Cell wall biosynthesis
Organism: an organism or community that the file does not name
42 reactions and 54 genes.

reaction | equation | compartment | EC | gene rule | PMID
R07384 | CMP + 2 proton + Plasmenylethanolamine <-> 1-Alkenyl-2-acylglycerol + CDP-ethanolamine(1-) | cytoplasm | - | Eggerthella_lenta_ATCC25559.CDS.1457 or Eggerthella_lenta_ATCC25559.CDS.1457_CDS | -
CDP-glycerol polyglycerophosphate glycerophosphotransferase | N-Acetyl-beta-D-mannosaminyl-1,4-N-acetyl-D- glucosaminyldiphosphoundecaprenol + 45 CDPglycerol <-> 45 CMP + 45 proton + Prenol-45n teichoic acid | cytoplasm | - | - | -
D-alanine-polyphosphoribitol ligase | 45 D-alanine + 45 ATP + Prenol-45n teichoic acid -> 45 AMP + 45 Water + 45 Diphosphate + Prenol-45n teichoic acid-alanine substituted | cytoplasm | - | (Eggerthella_lenta_ATCC25559.CDS.9_CDS or Eggerthella_lenta_ATCC25559.CDS.9) and (Eggerthella_lenta_ATCC25559.CDS.8 or Eggerthella_lenta_ATCC25559.CDS.8_CDS) and (Eggerthella_lenta_ATCC25559.CDS.7 or Eggerthella_lenta_ATCC25559.CDS.7_CDS) and (Eggerthella_lenta_ATCC25559.CDS.10 or Eggerthella_lenta_ATCC25559.CDS.10_CDS) | -
Teichoic acid D-alanine substituted export | Peptidoglycan polymer (n-1 subunits) + Prenol-45n teichoic acid-alanine substituted <-> glycerol teichoic acid (n=45), linked, D-ala substituted + Undecaprenyl phosphate | cytoplasm | - | unknown gene and (Eggerthella_lenta_ATCC25559.CDS.1724 or Eggerthella_lenta_ATCC25559.CDS.1724_CDS) | -
UDP-N-acetylglucosamine:undecaprenylphosphate N-acetylglucosamine -1-phosphate transferase | UDP-N-acetyl-alpha-D-glucosamine(2-) + Undecaprenyl phosphate -> UMP + Undecaprenyl diphospho N-acetyl-glucosamine | cytoplasm | - | - | -
Minor teichoic acid synthesis (n=30) | Water + 30 UDP-N-acetyl-D-galactosamine(2-) + 30 UDPglucose <-> minor teichoic acid (acetylgalactosamine glucose phosphate, n=30) + 30 UDP + 30 UMP | cytoplasm | - | - | -
teichuronic acid n=45 unlinked GalNAc-GlcA repeated | 45 UDP-N-acetyl-D-galactosamine(2-) + 45 UDP-D-glucuronate <-> 45 proton + teichuronic acid (GlcA + GalNac, 45 repeating unit) + 45 UDP + 45 UMP | cytoplasm | - | unknown genes and (Eggerthella_lenta_ATCC25559.CDS.2391_CDS or Eggerthella_lenta_ATCC25559.CDS.2391) and unknown gene | -
phospho-N-acetylmuramoyl-pentapeptide-transferase (gamma-glutamate) | UDP-N-acetylmuramoyl-L-alanyl-gamma-D-glutamyl-L-lysyl-D-alanyl-D-alanine + Undecaprenyl phosphate -> Undecaprenyl-diphospho-N-acetylmuramoyl-L-alanyl-gamma-D-glutamyl-L-lysyl-D-alanyl-D-alanine + UMP | cytoplasm | 2.7.8.13 | Eggerthella_lenta_ATCC25559.CDS.1457_CDS or Eggerthella_lenta_ATCC25559.CDS.1457 | -
UDP-N-acetylglucosamine-N-acetylmuramyl-(pentapeptide)pyrophosphoryl-undecaprenol N-acetylglucosamine transferase | Undecaprenyl-diphospho-N-acetylmuramoyl-L-alanyl-gamma-D-glutamyl-L-lysyl-D-alanyl-D-alanine + UDP-N-acetyl-alpha-D-glucosamine(2-) -> proton + Undecaprenyl-diphospho-N-acetylmuramoyl-(N-acetylglucosamine)-L-alanyl-gamma-D-glutamyl-L-lysyl-D-alanyl-D-alanine + UDP | cytoplasm | 2.4.1.227 | Eggerthella_lenta_ATCC25559.CDS.1460 or Eggerthella_lenta_ATCC25559.CDS.1460_CDS | -
glutamine synthetase (uaaGgla) | ATP + Ammonium + Undecaprenyl-diphospho-N-acetylmuramoyl-(N-acetylglucosamine)-L-alanyl-gamma-D-glutamyl-L-lysyl-D-alanyl-D-alanine -> ADP + proton + hydrogenphosphate + Undecaprenyl-diphospho-N-acetylmuramoyl-(N-acetylglucosamine)-L-alanyl-D-isoglutaminyl-L-lysyl-D-alanyl-D-alanine | cytoplasm | 6.3.1.2, 6.3.5.- | Eggerthella_lenta_ATCC25559.CDS.1692 or Eggerthella_lenta_ATCC25559.CDS.1692_CDS | -
phospho-N-acetylmuramoyl-pentapeptide-transferase (meso-2,6-diaminopimelate) | Undecaprenyl phosphate + UDP-N-acetylmuramoyl-L-alanyl-D-glutamyl-meso-2,6-diaminopimeloyl-D-alanyl-D-alanine -> Undecaprenyl-diphospho-N-acetylmuramoyl-L-alanyl-D-glutamyl-meso-2,6-diaminopimeloyl-D-alanyl-D-alanine + UMP | cytoplasm | 2.7.8.13 | Eggerthella_lenta_ATCC25559.CDS.1457 or Eggerthella_lenta_ATCC25559.CDS.1457_CDS | -
UDP-N-acetylglucosamine-N-acetylmuramyl-(pentapeptide)pyrophosphoryl-undecaprenol N-acetylglucosamine transferase | UDP-N-acetyl-alpha-D-glucosamine(2-) + Undecaprenyl-diphospho-N-acetylmuramoyl-L-alanyl-D-glutamyl-meso-2,6-diaminopimeloyl-D-alanyl-D-alanine -> proton + Undecaprenyl-diphospho-N-acetylmuramoyl-(N-acetylglucosamine)-L-ala-D-glu-meso-2,6-diaminopimeloyl-D-ala-D-ala + UDP | cytoplasm | 2.4.1.227 | Eggerthella_lenta_ATCC25559.CDS.1460 or Eggerthella_lenta_ATCC25559.CDS.1460_CDS | -
glutamine synthetase (uaagmda) | ATP + Ammonium + Undecaprenyl-diphospho-N-acetylmuramoyl-(N-acetylglucosamine)-L-ala-D-glu-meso-2,6-diaminopimeloyl-D-ala-D-ala -> ADP + proton + hydrogenphosphate + Undecaprenyl-diphospho-N-acetylmuramoyl-(N-acetylglucosamine)-L-alanyl-D-glutaminyl-meso-2,6-diaminopimeloyl-D-alanyl-D-alanine | cytoplasm | 6.3.1.2 | Eggerthella_lenta_ATCC25559.CDS.1692_CDS or Eggerthella_lenta_ATCC25559.CDS.1692 | -
Peptidoglycan subunit synthesis | Peptidoglycan polymer (n-1 subunits) + proton + Undecaprenyl-diphospho-N-acetylmuramoyl-(N-acetylglucosamine)-L-ala-D-glu-meso-2,6-diaminopimeloyl-D-ala-D-ala -> Peptidoglycan polymer (n subunits) + carbon dioxide + Undecaprenyl diphosphate | cytoplasm | - | Eggerthella_lenta_ATCC25559.CDS.1995 or Eggerthella_lenta_ATCC25559.CDS.1971_CDS or Eggerthella_lenta_ATCC25559.CDS.1971 or Eggerthella_lenta_ATCC25559.CDS.1995_CDS or Eggerthella_lenta_ATCC25559.CDS.1769 or Eggerthella_lenta_ATCC25559.CDS.1769_CDS | -
undecaprenyl-diphosphatase | Water + Undecaprenyl diphosphate -> proton + hydrogenphosphate + Undecaprenyl phosphate | cytoplasm | - | Eggerthella_lenta_ATCC25559.CDS.636_CDS or Eggerthella_lenta_ATCC25559.CDS.636 | -
Teichoic acid glucose substituted export | Peptidoglycan polymer (n-1 subunits) + Prenol-45n teichoic acid-glucose substituted <-> glycerol teichoic acid (n=45), linked, glucose substituted + Undecaprenyl phosphate | cytoplasm | - | unknown gene and (Eggerthella_lenta_ATCC25559.CDS.1724 or Eggerthella_lenta_ATCC25559.CDS.1724_CDS) | -
Teichoic acid unsubstituted export | Peptidoglycan polymer (n-1 subunits) + Prenol-45n teichoic acid <-> glycerol teichoic acid (n=45), linked, unsubstituted + Undecaprenyl phosphate | cytoplasm | - | (Eggerthella_lenta_ATCC25559.CDS.1724_CDS or Eggerthella_lenta_ATCC25559.CDS.1724) and unknown gene | -
Polyglycerol-phosphate alpha-glucosyltransferase | Prenol-45n teichoic acid + 45 UDPglucose <-> 45 proton + Prenol-45n teichoic acid-glucose substituted + 45 UDP | cytoplasm | - | - | -
Ethanolamine ammonia-lyase | Ethanolamine -> acetaldehyde + Ammonium | cytoplasm | 4.3.1.7 | Eggerthella_lenta_ATCC25559.CDS.2322 or Eggerthella_lenta_ATCC25559.CDS.2322_CDS | -
glucosamine-1-phosphate N-acetyltransferase | Acetyl-CoA + D-Glucosamine 1-phosphate -> N-Acetyl-D-glucosamine 1-phosphate + Coenzyme A + proton | cytoplasm | 2.3.1.157, 2.3.1.4 | (Eggerthella_lenta_ATCC25559.CDS.2165_CDS or Eggerthella_lenta_ATCC25559.CDS.2165) and (Eggerthella_lenta_ATCC25559.CDS.2165 or Eggerthella_lenta_ATCC25559.CDS.2165_CDS) | -
glutamine synthetase (uaaAgld) | ATP + Ammonium + Undecaprenyl-diphospho-N-acetylmuramoyl-(N-acetylglucosamine)-L-alanyl-D-glutamyl-L-lysyl-D-alanyl-D-alanine -> ADP + proton + hydrogenphosphate + Undecaprenyl-diphospho-N-acetylmuramoyl-(N-acetylglucosamine)-L-alanyl-D-glutaminyl-L-lysyl-D-alanyl-D-alanine | cytoplasm | 6.3.1.2 | Eggerthella_lenta_ATCC25559.CDS.1692_CDS or Eggerthella_lenta_ATCC25559.CDS.1692 | -
Hexadecanoyl(palmitoyl)-glycerol-3-phosphate O-acyltransferase | Glycerol 3-phosphate + fa6coa,Iso-C16:0 CoA Isohexadecanoyl-CoA <-> 1-hexadecanoyl-sn-glycerol 3-phosphate + Coenzyme A | cytoplasm | - | (Eggerthella_lenta_ATCC25559.CDS.409 or Eggerthella_lenta_ATCC25559.CDS.409_CDS) and (Eggerthella_lenta_ATCC25559.CDS.378_CDS or Eggerthella_lenta_ATCC25559.CDS.378) | -
phosphoglucosamine mutase | D-Glucosamine 1-phosphate <-> D-Glucosamine 6-phosphate | cytoplasm | 5.4.2.10 | Eggerthella_lenta_ATCC25559.CDS.2766_CDS or Eggerthella_lenta_ATCC25559.CDS.1325 or Eggerthella_lenta_ATCC25559.CDS.2766 or Eggerthella_lenta_ATCC25559.CDS.1325_CDS | -
Stearoyl-glycerol-3-phosphate O-acyltransferase | Glycerol 3-phosphate + Stearoyl-CoA (n-C18:0CoA) -> 1-octadecanoyl-sn-glycerol 3-phosphate + Coenzyme A | cytoplasm | - | (Eggerthella_lenta_ATCC25559.CDS.409 or Eggerthella_lenta_ATCC25559.CDS.409_CDS) and (Eggerthella_lenta_ATCC25559.CDS.378_CDS or Eggerthella_lenta_ATCC25559.CDS.378) | -
Tetradecanoyl-CoA(myristoyl)-glycerol-3-phosphate O-acyltransferase | Glycerol 3-phosphate + Tetradecanoyl-CoA (n-C14:0CoA) <-> 1-tetradecanoyl-sn-glycerol 3-phosphate + Coenzyme A | cytoplasm | - | (Eggerthella_lenta_ATCC25559.CDS.409_CDS or Eggerthella_lenta_ATCC25559.CDS.409) and (Eggerthella_lenta_ATCC25559.CDS.378 or Eggerthella_lenta_ATCC25559.CDS.378_CDS) | -
DTDP-4-Dehydrorhamnose 3, 5-Epimerase | dTDP-4-dehydro-6-deoxy-alpha-D-glucose(2-) -> dTDP-4-dehydro-6-deoxy-L-mannose(2-) | cytoplasm | 5.1.3.13 | Eggerthella_lenta_ATCC25559.CDS.1720_CDS or Eggerthella_lenta_ATCC25559.CDS.1720 | -
Myristoyl-lipoteichoic acid synthesis n=24 unlinked D-alanine substituted | 24 D-alanine + 24 ATP + Myristoyllipoteichoic acid (n=24), linked, unsubstituted -> 24 AMP + 24 Water + Myristoyllipoteichoic acid (n=24), linked, D-alanine substituted + 24 Diphosphate | cytoplasm | - | Eggerthella_lenta_ATCC25559.CDS.10 or Eggerthella_lenta_ATCC25559.CDS.10_CDS | -
Palmitoyl-lipoteichoic acid synthesis n=24 unlinked D-alanine substituted | 24 D-alanine + 24 ATP + Palmitoyllipoteichoic acid (n=24), linked, unsubstituted -> 24 AMP + 24 Water + Palmitoyllipoteichoic acid (n=24), linked, D-alanine substituted + 24 Diphosphate | cytoplasm | - | Eggerthella_lenta_ATCC25559.CDS.10_CDS or Eggerthella_lenta_ATCC25559.CDS.10 | -
Stearoyl-lipoteichoic acid synthesis n=24 unlinked D-alanine substituted | 24 D-alanine + 24 ATP + Stearoyllipoteichoic acid (n=24), linked, unsubstituted -> 24 AMP + 24 Water + 24 Diphosphate + Stearoyllipoteichoic acid (n=24), linked, D-alanine substituted | cytoplasm | - | Eggerthella_lenta_ATCC25559.CDS.10_CDS or Eggerthella_lenta_ATCC25559.CDS.10 | -
Anteisopentadecanoyl-lipoteichoic acid synthesis n=24 unlinked D-alanine substituted | Anteisopentadecanoyllipoteichoic acid (n=24), linked, unsubstituted + 24 D-alanine + 24 ATP -> Anteisopentadecanoyllipoteichoic acid (n=24), linked, D-alanine substituted + 24 AMP + 24 Water + 24 Diphosphate | cytoplasm | - | Eggerthella_lenta_ATCC25559.CDS.10_CDS or Eggerthella_lenta_ATCC25559.CDS.10 | -
Anteisoheptadecanoyl-lipoteichoic acid synthesis n=24 unlinked D-alanine substituted | Anteisoheptadecanoyllipoteichoic acid (n=24), linked, unsubstituted + 24 D-alanine + 24 ATP -> Anteisoheptadecanoyllipoteichoic acid (n=24), linked, D-alanine substituted + 24 AMP + 24 Water + 24 Diphosphate | cytoplasm | - | Eggerthella_lenta_ATCC25559.CDS.10_CDS or Eggerthella_lenta_ATCC25559.CDS.10 | -
Isotetradecanoyl-lipoteichoic acid synthesis n=24 unlinked D-alanine substituted | 24 D-alanine + 24 ATP + Isotetradecanoyllipoteichoic acid (n=24), linked, unsubstituted -> 24 AMP + 24 Water + Isotetradecanoyllipoteichoic acid (n=24), linked, D-alanine substituted + 24 Diphosphate | cytoplasm | - | Eggerthella_lenta_ATCC25559.CDS.10_CDS or Eggerthella_lenta_ATCC25559.CDS.10 | -
Isopentadecanoyl-lipoteichoic acid synthesis n=24 unlinked D-alanine substituted | 24 D-alanine + 24 ATP + Isopentadecanoyllipoteichoic acid (n=24), linked, unsubstituted -> 24 AMP + 24 Water + Isopentadecanoyllipoteichoic acid (n=24), linked, D-alanine substituted + 24 Diphosphate | cytoplasm | - | Eggerthella_lenta_ATCC25559.CDS.10 or Eggerthella_lenta_ATCC25559.CDS.10_CDS | -
Isohexadecanoyl-lipoteichoic acid synthesis n=24 unlinked D-alanine substituted | 24 D-alanine + 24 ATP + Isohexadecanoyllipoteichoic acid (n=24), linked, unsubstituted -> 24 AMP + 24 Water + Isohexadecanoyllipoteichoic acid (n=24), linked, D-alanine substituted + 24 Diphosphate | cytoplasm | - | Eggerthella_lenta_ATCC25559.CDS.10 or Eggerthella_lenta_ATCC25559.CDS.10_CDS | -
Isoheptadecanoyl-lipoteichoic acid synthesis n=24 unlinked D-alanine substituted | 24 D-alanine + 24 ATP + Isoheptadecanoyllipoteichoic acid (n=24), linked, unsubstituted -> 24 AMP + 24 Water + Isoheptadecanoyllipoteichoic acid (n=24), linked, D-alanine substituted + 24 Diphosphate | cytoplasm | - | Eggerthella_lenta_ATCC25559.CDS.10_CDS or Eggerthella_lenta_ATCC25559.CDS.10 | -
UDP-N-acetylenolpyruvoylglucosamine reductase | proton + Nicotinamide adenine dinucleotide phosphate - reduced + UDP-N-acetyl-3-O-(1-carboxyvinyl)-D-glucosamine -> Nicotinamide adenine dinucleotide phosphate + UDP-N-acetylmuramate | cytoplasm | 1.3.1.98 | Eggerthella_lenta_ATCC25559.CDS.486 or Eggerthella_lenta_ATCC25559.CDS.486_CDS or Eggerthella_lenta_ATCC25559.CDS.1462_CDS or Eggerthella_lenta_ATCC25559.CDS.1462 | -
UDP-N-acetylmuramoyl-L-alanine synthetase | L-alanine + ATP + UDP-N-acetylmuramate -> ADP + proton + hydrogenphosphate + UDP-N-acetylmuramoyl-L-alanine | cytoplasm | 6.3.2.8 | Eggerthella_lenta_ATCC25559.CDS.1461 or Eggerthella_lenta_ATCC25559.CDS.1461_CDS | -
UDP-N-acetylmuramoyl-L-alanyl-D-glutamate synthetase | ATP + D-Glutamate + UDP-N-acetylmuramoyl-L-alanine -> ADP + proton + hydrogenphosphate + UDP-N-acetylmuramoyl-L-alanyl-D-glutamate | cytoplasm | 6.3.2.9 | Eggerthella_lenta_ATCC25559.CDS.1458_CDS or Eggerthella_lenta_ATCC25559.CDS.1458 | -
UDP-N-acetylmuramoyl-L-alanyl-D-glutamate:L-lysine ligase | ATP + L-lysine + UDP-N-acetylmuramoyl-L-alanyl-D-glutamate <-> ADP + proton + hydrogenphosphate + UDP-N-acetylmuramoyl-L-alanyl-alpha-D-glutamyl-L-lysine | cytoplasm | - | Eggerthella_lenta_ATCC25559.CDS.2893 or Eggerthella_lenta_ATCC25559.CDS.2893_CDS | -
UDP-N-acetylmuramoyl-L-alanyl-D-glutamyl-meso-2,6-diaminopimelate synthetase | meso-2,6-Diaminoheptanedioate + ATP + UDP-N-acetylmuramoyl-L-alanyl-D-glutamate -> ADP + proton + hydrogenphosphate + UDP-N-acetylmuramoyl-L-alanyl-D-gamma-glutamyl-meso-2,6-diaminopimelate | cytoplasm | 6.3.2.13 | Eggerthella_lenta_ATCC25559.CDS.1455_CDS or Eggerthella_lenta_ATCC25559.CDS.1455 | -
UDP-N-acetylmuramoyl-L-alanyl-D-glutamyl-meso-2,6-diaminopimeloyl-D-alanyl-D-alanine synthetase | D-Alanyl-D-alanine + ATP + UDP-N-acetylmuramoyl-L-alanyl-D-gamma-glutamyl-meso-2,6-diaminopimelate -> ADP + proton + hydrogenphosphate + UDP-N-acetylmuramoyl-L-alanyl-D-glutamyl-meso-2,6-diaminopimeloyl-D-alanyl-D-alanine | cytoplasm | 6.3.2.10 | - | -
Undecaprenyl diphosphate synthase | Farnesyl diphosphate + 8 Isopentenyl diphosphate -> 8 Diphosphate + Undecaprenyl diphosphate | cytoplasm | 2.5.1, 2.5.1.31, 2.5.1. | Eggerthella_lenta_ATCC25559.CDS.1926_CDS or Eggerthella_lenta_ATCC25559.CDS.1926 | -